reduced_model_S27 (LewisLabUCSD/iCHO3K): FATTY ACID METABOLISM (part 4 of 7)
Organism: an organism or community that the file does not name
1300 reactions and 131 genes.

588. acyl-CoA dehydrogenase (n-6,C14:2)
   FAD + trans5,8tetradecadienoyl coenzyme a -> FADH2 + trans,trans,trans-2,5,8-tetradecatrienoyl-coa  (mitochondrion)
   Genes: Acadm or Acadl or Acadvl or Acad9

589. 3-hydroxyacyl-CoA dehydratase (n-6,C14:2)
   h2o + trans,trans,trans-2,5,8-tetradecatrienoyl-coa -> (S)-3-hydroxy-(5E,8E)-tetradecadienoyl-CoA  (mitochondrion)
   Genes: Hadha

590. 3-hydroxyacyl-CoA dehydrogenase (n-6,C14:2)
   NAD+ + (S)-3-hydroxy-(5E,8E)-tetradecadienoyl-CoA -> H+ + NADH + (S)-3-hydroxy-(5E,8E)-tetradecadienoyl-CoA  (mitochondrion)
   Genes: Hsd17b10 or Hadha or Hadh

591. acetyl-CoA C-acyltransferase (n-6,C14:2)
   CoA + (S)-3-hydroxy-(5E,8E)-tetradecadienoyl-CoA -> acetyl-coa + trans 3,6 dodecadienoyl coenzyme a  (mitochondrion)
   Genes: Acaa2 or Hadhb

592. Dodecenoyl-CoA isomerase (n-6,C12:2)
   trans 3,6 dodecadienoyl coenzyme a <-> trans 2,6 dodecadienoyl coenzyme a  (mitochondrion)
   Genes: Eci1

593. 3-hydroxyacyl-CoA dehydratase (n-6,C12:1)
   h2o + trans 2,6 dodecadienoyl coenzyme a -> (3s)-3-hydroxydodec-cis-6-enoyl-coa  (mitochondrion)
   Genes: Hadha

594. Hydrolysis of Trans7, 10-Hexadecadienoylcoa to 7Z, 10Z-Hexadecadienoic Acid
   h2o + trans7,10-hexadecadienoyl coenzyme a -> CoA + H+ + 7z,10z-hexadecadienoic acid  (mitochondrion)
   Genes: Acot13

595. 3-hydroxyacyl-CoA dehydrogenase (n-6,C18:2)
   NAD+ + (3S)-3-Hydroxylinoleoyl-CoA -> H+ + NADH + 3-oxolinoleoyl-coa; 3-oxo-(9z,12z)-9,12-octadecadienoyl coa  (mitochondrion)
   Genes: Hadha

596. acetyl-CoA C-acyltransferase (n-6,C18:2)
   CoA + 3-oxolinoleoyl-coa; 3-oxo-(9z,12z)-9,12-octadecadienoyl coa -> acetyl-coa + cis,cis-palmito-7,10-dienoyl coenzyme a  (mitochondrion)
   Genes: Acaa2 or Hadhb

597. Beta oxidation of fatty acid
   h2o + CoA + NAD+ + FAD + cis,cis-palmito-7,10-dienoyl coenzyme a -> acetyl-coa + H+ + NADH + FADH2 + cis,cis-myristo-5,8-dienoyl coenzyme a  (mitochondrion)
   Genes: (Acadvl or Acadl) and Hadha and Hadhb

598. acyl-CoA dehydrogenase (n-6,C16:2)
   FAD + cis,cis-palmito-7,10-dienoyl coenzyme a -> FADH2 + trans,cis,cis-2,7,10-hexadecatrienoyl-coa  (mitochondrion)
   Genes: Acadl or Acadvl or Acad9

599. 3-hydroxyacyl-CoA dehydratase (n-6,C16:2)
   h2o + trans,cis,cis-2,7,10-hexadecatrienoyl-coa <-> (3S)-3-Hydroxy-cis,cis-palmito-7,10-dienoyl-CoA  (mitochondrion)
   Genes: Hadha

600. 3-hydroxyacyl-CoA dehydrogenase (n-6,C16:2)
   NAD+ + (3S)-3-Hydroxy-cis,cis-palmito-7,10-dienoyl-CoA -> H+ + NADH + 3-oxo-(7Z,10Z)-hexadecadienoyl-CoA  (mitochondrion)
   Genes: Hadha

601. acetyl-CoA C-acyltransferase (n-6,C16:2)
   CoA + 3-oxo-(7Z,10Z)-hexadecadienoyl-CoA -> acetyl-coa + cis,cis-myristo-5,8-dienoyl coenzyme a  (mitochondrion)
   Genes: Acaa2 or Hadhb

602. 3-hydroxyacyl-CoA dehydratase (n-6,C18:2)
   h2o + trans,cis,cis-2,9,12-octadecatrienoyl coenzyme a <-> (3S)-3-Hydroxylinoleoyl-CoA  (mitochondrion)
   Genes: Hadha

603. Enoyl Coenzyme A Hydratase
   8 h2o + 8 CoA + 8 NAD+ + 6 FAD + 6Z,9Z-octadecadienoyl-CoA -> 9 acetyl-coa + 8 H+ + 8 NADH + 6 FADH2  (mitochondrion)
   Genes: Hsd17b10 or Acadvl or Acadl or Acadm or Echs1 or Hadhb or Acaa2 or Acad9

604. Palmitoyl-CoA:L-carnitine O-palmitoyltransferase Fatty acid metabolism EC:2.3.1.21
   l-carnitine + linoleic coenzyme a <-> CoA + linoleyl carnitine  (cytosol)
   Genes: Cpt1c or Cpt1b or Cpt1a

605. transport into the mitochondria (carnitine)
   linoleyl carnitine [cytosol] -> linoleyl carnitine [mitochondrion]
   Genes: Slc25a20

606. carnitine transferase
   CoA + linoleyl carnitine -> l-carnitine + linoleic coenzyme a  (mitochondrion)
   Genes: Cpt2

607. mitochondrial acyl-CoA thioesterase (C18:13)
   h2o + linoleic coenzyme a -> CoA + H+ + Linoleic Acid  (mitochondrion)
   Genes: Acot7 or Acot11 or Acot13 or Them4 or Them5

608. Long-Chain-Fatty-Acid- Coenzyme A Ligase
   CoA + atp c10h12n5o13p3 + Linoleic Acid <-> amp c10h12n5o7p + diphosphate + linoleic coenzyme a  (mitochondrion)
   Genes: Acsl4 or Acsl3 or Acsl1 or Acsl5 or Acsl6

609. Beta oxidation of fatty acid
   h2o + CoA + NAD+ + FAD + linoleic coenzyme a -> acetyl-coa + H+ + NADH + FADH2 + cis,cis-palmito-7,10-dienoyl coenzyme a  (mitochondrion)
   Genes: (Acadl or Acadvl) and Hadha and Hadhb

610. Fatty Acid Beta Oxidation (C18:2->C16:2), Mitochondrial
   h2o + CoA + NAD+ + FAD + linoleic coenzyme a -> acetyl-coa + H+ + NADH + FADH2 + 7,10-hexadecadienoyl coenzyme a  (mitochondrion)
   Genes: (Acadl or Acadvl) and Hadha and Hadhb

611. Fatty Acid Beta Oxidation (C16:2->C14:2), Mitochondrial
   h2o + CoA + NAD+ + FAD + 7,10-hexadecadienoyl coenzyme a -> acetyl-coa + H+ + NADH + FADH2 + cis,cis-myristo-5,8-dienoyl coenzyme a  (mitochondrion)
   Genes: Acadvl and Hadha and Hadhb

612. acyl-CoA dehydrogenase (n-6,C18:2)
   FAD + linoleic coenzyme a -> FADH2 + trans,cis,cis-2,9,12-octadecatrienoyl coenzyme a  (mitochondrion)
   Genes: Acadl or Acadvl or Acad9

613. carnitine O-palmitoyltransferase
   l-carnitine + (9Z,12Z,15Z-Octadecatrienoyl) coenzyme A <-> CoA + alpha-linolenyl carnitine  (cytosol)
   Genes: Cpt1c or Cpt1b or Cpt1a

614. transport into the mitochondria (carnitine)
   alpha-linolenyl carnitine [cytosol] -> alpha-linolenyl carnitine [mitochondrion]
   Genes: Slc25a20

615. carnitine transferase
   CoA + alpha-linolenyl carnitine -> l-carnitine + (9Z,12Z,15Z-Octadecatrienoyl) coenzyme A  (mitochondrion)
   Genes: Cpt2

616. 3-hydroxyacyl-CoA dehydratase (n-3,C18:3)
   h2o + (9Z,12Z,15Z-Octadecatrienoyl) coenzyme A <-> (S)-3-hyroxy-(9Z,12Z,15Z)-octadecatrienoyl-CoA  (mitochondrion)
   Genes: Hadha

617. 3-hydroxyacyl-CoA dehydrogenase (n-3,C18:3)
   NAD+ + (S)-3-hyroxy-(9Z,12Z,15Z)-octadecatrienoyl-CoA -> H+ + NADH + 3-oxo-(9Z,12Z,15Z)-octadecatrienoyl-CoA  (mitochondrion)
   Genes: Hadha

618. acetyl-CoA C-acyltransferase (n-3,C18:3)
   CoA + 3-oxo-(9Z,12Z,15Z)-octadecatrienoyl-CoA -> acetyl-coa + (7Z,10Z,13Z)-hexadecatrienoyl-CoA  (mitochondrion)
   Genes: Acaa2 or Hadhb

619. acyl-CoA dehydrogenase (n-3,C16:3)
   FAD + (7Z,10Z,13Z)-hexadecatrienoyl-CoA -> FADH2 + 2,7,10,13-hexadecatetraenoyl coenzyme a  (mitochondrion)
   Genes: Acadl or Acadvl or Acad9

620. 3-hydroxyacyl-CoA dehydratase (n-3,C16:3)
   h2o + 2,7,10,13-hexadecatetraenoyl coenzyme a <-> (S)-3-hydroxy-(7Z,10Z,13Z)-hexadecatrienoyl-CoA  (mitochondrion)
   Genes: Hadha

621. 3-hydroxyacyl-CoA dehydrogenase (n-3,C16:3)
   NAD+ + (S)-3-hydroxy-(7Z,10Z,13Z)-hexadecatrienoyl-CoA -> H+ + NADH + 3-oxo-(7Z,10Z,13Z)-hexadecatrienoyl-CoA  (mitochondrion)
   Genes: Hadha

622. acetyl-CoA C-acyltransferase (n-3,C16:3)
   CoA + 3-oxo-(7Z,10Z,13Z)-hexadecatrienoyl-CoA -> acetyl-coa + cis,cis,cis-5,8,11-tetradecatrienoyl-coa  (mitochondrion)
   Genes: Acaa2 or Hadhb

623. Hydrolysis of 7, 10, 13-Hexadecatrienoylcoa to 7, 10, 13-Hexadecatrienoic Acid
   h2o + (7Z,10Z,13Z)-hexadecatrienoyl-CoA -> CoA + H+ + (z,z,z)-7,10,13-hexadecatrienoic acid  (mitochondrion)
   Genes: Acot7 or LOC100761464 or Acot13

624. Enoyl Coenzyme A Hydratase
   8 h2o + 8 CoA + 8 NAD+ + 5 FAD + (9Z,12Z,15Z-Octadecatrienoyl) coenzyme A -> 9 acetyl-coa + 8 H+ + 8 NADH + 5 FADH2  (mitochondrion)
   Genes: Hsd17b10 or Acadvl or Acadl or Acadm or Echs1 or Hadhb or Acaa2 or Acad9

625. carnitine O-palmitoyltransferase
   l-carnitine + gamma-linolenoyl-coa <-> CoA + gamma-linolenyl carnitine  (cytosol)
   Genes: Cpt1c or Cpt1b or Cpt1a

626. transport into the mitochondria (carnitine)
   gamma-linolenyl carnitine [cytosol] -> gamma-linolenyl carnitine [mitochondrion]
   Genes: Slc25a20

627. carnitine transferase
   CoA + gamma-linolenyl carnitine -> l-carnitine + gamma-linolenoyl-coa  (mitochondrion)
   Genes: Cpt2

628. carnitine O-palmitoyltransferase
   l-carnitine + nervonyl coenzyme a <-> CoA + nervonyl carnitine; cis-15-tetracosenoyl carnitin 24:1 cis,  (cytosol)
   Genes: Cpt1c or Cpt1b or Cpt1a

629. transport into the mitochondria (carnitine)
   nervonyl carnitine; cis-15-tetracosenoyl carnitin 24:1 cis, [cytosol] -> nervonyl carnitine; cis-15-tetracosenoyl carnitin 24:1 cis, [mitochondrion]
   Genes: Slc25a20

630. carnitine transferase
   CoA + nervonyl carnitine; cis-15-tetracosenoyl carnitin 24:1 cis, -> l-carnitine + nervonyl coa; (z)-tetracos-15-enoyl coa  (mitochondrion)
   Genes: Cpt2

631. transport of 11-octadecenoyl carnitine into the mitochondrial matrix
   l-carnitine + cis-vaccenoyl CoA <-> CoA + 11-octadecenoyl carnitine  (cytosol)
   Genes: Cpt1a or Cpt1b or Cpt1c

632. transport of 11-octadecenoyl carnitine into the mitochondrial matrix
   11-octadecenoyl carnitine [cytosol] <-> 11-octadecenoyl carnitine [mitochondrion]
   Genes: Slc25a20

633. transport of 11-octadecenoyl carnitine into the mitochondrial matrix
   CoA + 11-octadecenoyl carnitine -> l-carnitine + cis-vaccenoyl CoA  (mitochondrion)
   Genes: Cpt2

634. carnitine fatty-acyl transferase
   l-carnitine + pentadecanoyl coenzyme a <-> CoA + pendtadenoyl carnitine  (cytosol)
   Genes: Cpt1a or Cpt1b or Cpt1c

635. pentadecanoate transport into the mitochondria
   pendtadenoyl carnitine [cytosol] -> pendtadenoyl carnitine [mitochondrion]
   Genes: Slc25a20

636. pentadecanoate transport into the mitochondria
   CoA + pendtadenoyl carnitine -> l-carnitine + pentadecanoyl coenzyme a  (mitochondrion)
   Genes: Cpt2

637. Malonylcoa->Malonylcarnitine
   H+ + l-carnitine + malonyl coa c24h33n7o19p3s <-> CoA + Malonylcarnitine  (cytosol)
   Genes: Cpt1b or Cpt1a or Cpt1c or Cpt2

638. carnitine fatty-acyl transferase
   l-carnitine + rtotal2coa c <-> CoA + rtotal2crn  (cytosol)
   Genes: Cpt1c or Cpt1b or Cpt1a

639. R group transport into the mitochondria
   rtotal2crn [cytosol] -> rtotal2crn [mitochondrion]
   Genes: Slc25a20

640. R group transport into the mitochondria
   CoA + rtotal2crn -> l-carnitine + rtotal2coa  (mitochondrion)
   Genes: Cpt2

641. carnitine fatty-acyl transferase
   l-carnitine + rtotal3coa c <-> CoA + rtotal3crn c  (cytosol)
   Genes: Cpt1c or Cpt1b or Cpt1a

642. R group transport into the mitochondria
   rtotal3crn c [cytosol] -> rtotal3crn c [mitochondrion]
   Genes: Slc25a20

643. R group transport into the mitochondria
   CoA + rtotal3crn c -> l-carnitine + rtotal3coa c  (mitochondrion)
   Genes: Cpt2

644. carnitine fatty-acyl transferase
   rtotalcoa c + l-carnitine <-> CoA + rtotalcrn  (cytosol)
   Genes: Cpt1c or Cpt1b or Cpt1a

645. R group transport into the mitochondria
   rtotalcrn [cytosol] -> rtotalcrn [mitochondrion]
   Genes: Slc25a20

646. R group transport into the mitochondria
   CoA + rtotalcrn -> l-carnitine + rtotalcoa  (mitochondrion)
   Genes: Cpt2

647. carnitine O-palmitoyltransferase
   l-carnitine + stearidonyl coenzyme a <-> CoA + stearidonyl carnitine  (cytosol)
   Genes: Cpt1c or Cpt1b or Cpt1a

648. transport into the mitochondria (carnitine)
   stearidonyl carnitine [cytosol] -> stearidonyl carnitine [mitochondrion]
   Genes: Slc25a20

649. carnitine transferase
   CoA + stearidonyl carnitine -> l-carnitine + stearidonyl coenzyme a  (mitochondrion)
   Genes: Cpt2

650. carnitine O-palmitoyltransferase
   l-carnitine + tetracosapentaenoyl coenzyme a, n-3 <-> CoA + tetracosapentaenoyl carnitine 3  (cytosol)
   Genes: Cpt1c or Cpt1b or Cpt1a

651. transport into the mitochondria (carnitine)
   tetracosapentaenoyl carnitine 3 [cytosol] -> tetracosapentaenoyl carnitine 3 [mitochondrion]
   Genes: Slc25a20

652. carnitine transferase
   CoA + tetracosapentaenoyl carnitine 3 -> l-carnitine + tetracosapentaenoyl coenzyme a, n-3  (mitochondrion)
   Genes: Cpt2

653. carnitine O-palmitoyltransferase
   l-carnitine + tetracosapentaenoyl coenzyme a, n-6 <-> CoA + tetracosapentaenoyl carnitine 6  (cytosol)
   Genes: Cpt1c or Cpt1b or Cpt1a

654. transport into the mitochondria (carnitine)
   tetracosapentaenoyl carnitine 6 [cytosol] -> tetracosapentaenoyl carnitine 6 [mitochondrion]
   Genes: Slc25a20

655. carnitine transferase
   CoA + tetracosapentaenoyl carnitine 6 -> l-carnitine + tetracosapentaenoyl coenzyme a, n-6  (mitochondrion)
   Genes: Cpt2

656. acyl-CoA dehydrogenase (n-6,C24:5)
   FAD + tetracosapentaenoyl coenzyme a, n-6 -> FADH2 + (6Z,9Z,12Z,15Z)-tetracosahexaenoyl-CoA  (mitochondrion)
   Genes: Acadvl

657. 3-hydroxyacyl-CoA dehydratase (n-6,C24:5)
   h2o + (6Z,9Z,12Z,15Z)-tetracosahexaenoyl-CoA <-> (S)-3-hydroxy-(6Z,9Z,12Z,15Z,18Z)-tetracosapentaenoyl-CoA  (mitochondrion)
   Genes: Hadha

658. 3-hydroxyacyl-CoA dehydrogenase (n-6,C24:5)
   NAD+ + (S)-3-hydroxy-(6Z,9Z,12Z,15Z,18Z)-tetracosapentaenoyl-CoA -> H+ + NADH + (6Z,9Z,12Z,15Z,18Z)-3-oxotetracosapentaenoyl-CoA(4-)  (mitochondrion)
   Genes: Hadha

659. acetyl-CoA C-acyltransferase (n-6,C24:5)
   CoA + (6Z,9Z,12Z,15Z,18Z)-3-oxotetracosapentaenoyl-CoA(4-) -> acetyl-coa + docosa-4,7,10,13,16-pentaenoyl coenzyme a  (mitochondrion)
   Genes: Acaa2 or Hadhb

660. carnitine O-palmitoyltransferase
   l-carnitine + tetracosatetraenoyl coenzyme a <-> CoA + tetracosatetraenoyl carnitine  (cytosol)
   Genes: Cpt1c or Cpt1b or Cpt1a

661. transport into the mitochondria (carnitine)
   tetracosatetraenoyl carnitine [cytosol] -> tetracosatetraenoyl carnitine [mitochondrion]
   Genes: Slc25a20

662. carnitine transferase
   CoA + tetracosatetraenoyl carnitine -> l-carnitine + tetracosatetraenoyl coenzyme a  (mitochondrion)
   Genes: Cpt2

663. acyl-CoA dehydrogenase (n-6,C24:4)
   FAD + tetracosatetraenoyl coenzyme a -> FADH2 + 2-trans-9,12,15,18-all-cis-tetracosapentaenoyl-coa  (mitochondrion)
   Genes: Acadvl

664. 3-hydroxyacyl-CoA dehydratase (n-6,C24:4)
   h2o + 2-trans-9,12,15,18-all-cis-tetracosapentaenoyl-coa <-> 3(s)-hydroxy-tetracosa-12,15,18,21-all-cis-tetraenoyl-coa  (mitochondrion)
   Genes: Hadha

665. 3-hydroxyacyl-CoA dehydrogenase (n-6,C24:4)
   NAD+ + 3(s)-hydroxy-tetracosa-12,15,18,21-all-cis-tetraenoyl-coa -> H+ + NADH + 3-oxo-tetracosa-9,12,15,18-all-cis-tetraenoyl-coa  (mitochondrion)
   Genes: Hadha

666. acetyl-CoA C-acyltransferase (n-6,C24:4)
   CoA + 3-oxo-tetracosa-9,12,15,18-all-cis-tetraenoyl-coa -> acetyl-coa + adrenyl coenzyme a  (mitochondrion)
   Genes: Acaa2 or Hadhb

667. carnitine O-palmitoyltransferase
   l-carnitine + timnodonyl coenzyme a <-> CoA + O-timnodonyl-L-carnitine  (cytosol)
   Genes: Cpt1b or Cpt1a or Cpt1c or Cpt2

668. transport into the mitochondria (carnitine)
   O-timnodonyl-L-carnitine [cytosol] -> O-timnodonyl-L-carnitine [mitochondrion]
   Genes: Slc25a20

669. carnitine transferase
   CoA + O-timnodonyl-L-carnitine -> l-carnitine + timnodonyl coenzyme a  (mitochondrion)
   Genes: Cpt2

670. acyl-CoA thioesterase (C18:32)
   h2o + (9Z,12Z,15Z-Octadecatrienoyl) coenzyme A -> H+ + CoA + alpha-linolenic acid, c18:3, n-3  (cytosol)
   Genes: Acot7 or Acot11 or Acot13 or LOC100773433

671. fatty-acid--CoA ligase, EC 6.2.1.3
   atp c10h12n5o13p3 + CoA + alpha-linolenic acid, c18:3, n-3 -> amp c10h12n5o7p + diphosphate + (9Z,12Z,15Z-Octadecatrienoyl) coenzyme A  (cytosol)
   Genes: Acsl1 or Acsl3 or Acsbg1 or Acsl4 or Acsl6 or LOC100772169 or Acsbg2 or Acsl5 or LOC100773414 or Slc27a3

672. HMR 2472
   H+ + o2 + NADPH + (9Z,12Z,15Z-Octadecatrienoyl) coenzyme A -> 2 h2o + NADP+ + stearidonyl coenzyme a  (cytosol)
   Genes: Fads2 or Fads1 or Fads3

673. fatty-acid--CoA ligase
   atp c10h12n5o13p3 + CoA + stearidonic acid c18:4, n-3 <-> amp c10h12n5o7p + diphosphate + stearidonyl coenzyme a  (cytosol)
   Genes: Acsl1 or Acsl3 or Acsbg1 or Acsl4 or Acsl6 or LOC100772169 or Acsbg2 or Acsl5 or LOC100773414 or Slc27a3

674. acyl-CoA thioesterase (C18:4)
   h2o + stearidonyl coenzyme a -> H+ + CoA + stearidonic acid c18:4, n-3  (cytosol)
   Genes: Acot7 or Acot11 or Acot13 or LOC100773433

675. Long-Chain-Fatty-Acid---Coa Ligase
   atp c10h12n5o13p3 + 8 H+ + CoA + stearidonic acid c18:4, n-3 -> amp c10h12n5o7p + diphosphate + stearoyl-coa (n-c18:0coa)  (cytosol)
   Genes: Slc27a1 or Slc27a4 or Acsl4 or Acsl3 or Acsbg2 or Slc27a2 or Acsl1 or Acsl6 or Acsl5 or Acsbg1 or Slc27a3

676. Stearoyl Coenzyme A 9-Desaturase
   H+ + o2 + NADPH + stearoyl-coa (n-c18:0coa) -> 2 h2o + NADP+ + (7Z)-octadecenoyl-CoA  (cytosol)
   Genes: LOC100750890 or Scd5

677. Palmitoyl Coenzyme A Hydrolase
   h2o + (7Z)-octadecenoyl-CoA -> H+ + CoA + 7z-octadecenoic acid  (cytosol)
   Genes: LOC100753222 or LOC100753824 or Acot7 or Baat or LOC100756541 or Them5 or Them4 or LOC100772859 or LOC100773433 or LOC118238884

678. Long-Chain-Fatty-Acid Coenzyme A Ligase
   atp c10h12n5o13p3 + CoA + 7z-octadecenoic acid <-> amp c10h12n5o7p + diphosphate + 13z-octadecenoyl coenzyme a  (cytosol)
   Genes: Acsl4 or Acsbg1 or Acsl3 or Acsbg2 or Slc27a2 or Acsl1 or Acsl6 or Acsl5

679. Long-Chain-Fatty-Acid Coenzyme A Ligase
   atp c10h12n5o13p3 + CoA + 13z-octadecenoic acid <-> amp c10h12n5o7p + diphosphate + 13z-octadecenoyl coenzyme a  (cytosol)
   Genes: Acsl4 or Acsbg1 or Acsl3 or Acsbg2 or Slc27a2 or Acsl1 or Acsl6 or Acsl5

680. Palmitoyl Coenzyme A Hydrolase
   h2o + 13z-octadecenoyl coenzyme a -> H+ + CoA + 13z-octadecenoic acid  (cytosol)
   Genes: LOC100753222 or LOC100753824 or Acot7 or Baat or LOC100756541 or Them5 or Them4 or LOC100772859 or LOC100773433 or LOC118238884

681. Very-Long-Chain 3-Oxoacyl Coenzyme A Synthase
   H+ + malonyl coa c24h33n7o19p3s + (7Z)-octadecenoyl-CoA -> co2 + CoA + (9Z)-3-oxoicosenoyl-CoA(4-)  (cytosol)
   Genes: Elovl5 or Elovl1 or Elovl4 or Elovl3 or Elovl7 or LOC100763438 or Elovl2

682. Very-Long-Chain 3-Oxoacyl Coenzyme A Reductase
   H+ + NADPH + (9Z)-3-oxoicosenoyl-CoA(4-) -> NADP+ + 3(s)-hydroxy-9-cis-eicosenoyl coenzyme a  (cytosol)
   Genes: Hsd17b12

683. Very-Long-Chain (3R)-3-Hydroxyacyl Coenzyme A Dehydratase
   3(s)-hydroxy-9-cis-eicosenoyl coenzyme a -> h2o + trans,cis-2,9-eicosadienoyl coenzyme a  (cytosol)
   Genes: Hacd3 or Higd2a or Hacd1 or Hacd4 or Hacd2

684. Very-Long-Chain Enoyl Coenzyme A Reductase
   H+ + NADPH + trans,cis-2,9-eicosadienoyl coenzyme a -> NADP+ + 9z-eicosenoyl coenzyme a  (cytosol)
   Genes: Tecr or Tecrl

685. Long-Chain-Fatty-Acid Coenzyme A Ligase
   atp c10h12n5o13p3 + CoA + 9z-eicosenoic acid <-> amp c10h12n5o7p + diphosphate + 9z-eicosenoyl coenzyme a  (cytosol)
   Genes: Acsl4 or Acsbg1 or Acsl3 or Acsbg2 or Slc27a2 or Acsl1 or Acsl6 or Acsl5

686. Palmitoyl Coenzyme A Hydrolase
   h2o + 9z-eicosenoyl coenzyme a -> H+ + CoA + 9z-eicosenoic acid  (cytosol)
   Genes: LOC100753222 or LOC100753824 or Acot7 or Baat or LOC100756541 or Them5 or Them4 or LOC100772859 or LOC100773433 or LOC118238884

687. Very-Long-Chain 3-Oxoacyl Coenzyme A Synthase
   H+ + malonyl coa c24h33n7o19p3s + 9z-eicosenoyl coenzyme a -> co2 + CoA + 3-oxo-11cis-docosenoyl coenzyme a  (cytosol)
   Genes: Elovl5 or Elovl1 or Elovl4 or Elovl3 or Elovl7 or LOC100763438 or Elovl2

688. Very-Long-Chain 3-Oxoacyl Coenzyme A Reductase
   H+ + NADPH + 3-oxo-11cis-docosenoyl coenzyme a -> NADP+ + 3(s)-hydroxy-11cis-docosenoyl coenzyme a  (cytosol)
   Genes: Hsd17b12

689. Very-Long-Chain (3R)-3-Hydroxyacyl Coenzyme A Dehydratase
   3(s)-hydroxy-11cis-docosenoyl coenzyme a -> h2o + trans,cis-2,11-docosadienoyl coenzyme a  (cytosol)
   Genes: Hacd3 or Higd2a or Hacd1 or Hacd4 or Hacd2

690. Very-Long-Chain Enoyl Coenzyme A Reductase
   H+ + NADPH + trans,cis-2,11-docosadienoyl coenzyme a -> NADP+ + 11z-docosenoyl coenzyme a  (cytosol)
   Genes: Tecr or Tecrl

691. Long-Chain-Fatty-Acid Coenzyme A Ligase
   atp c10h12n5o13p3 + CoA + 11z-docosenoic acid <-> amp c10h12n5o7p + diphosphate + 11z-docosenoyl coenzyme a  (cytosol)
   Genes: Acsl4 or Acsbg1 or Acsl3 or Acsbg2 or Slc27a2 or Acsl1 or Acsl6 or Acsl5

692. Palmitoyl Coenzyme A Hydrolase
   h2o + 11z-docosenoyl coenzyme a -> H+ + CoA + 11z-docosenoic acid  (cytosol)
   Genes: LOC100753222 or LOC100753824 or Acot7 or Baat or LOC100756541 or Them5 or Them4 or LOC100772859 or LOC100773433 or LOC118238884

693. acyl-CoA thioesterase (C18:0)
   h2o + stearoyl-coa (n-c18:0coa) -> H+ + CoA + octadecanoate (n-c18:0)  (cytosol)
   Genes: Acot7 or Acot11 or Acot13 or LOC100773433

694. C180 fatty acid activation
   atp c10h12n5o13p3 + CoA + octadecanoate (n-c18:0) -> amp c10h12n5o7p + diphosphate + stearoyl-coa (n-c18:0coa)  (cytosol)
   Genes: Acsl1 or Acsl3 or Acsbg1 or Acsl4 or Acsl6 or LOC100772169 or Acsbg2 or Acsl5 or LOC100773414 or Slc27a3

695. RE0565, EC 2.3.1.199
   H+ + stearoyl-coa (n-c18:0coa) + malonyl coa c24h33n7o19p3s -> co2 + CoA + 3-oxoicosanoyl-coa(4-)  (cytosol)
   Genes: Elovl4 or LOC100763438 or Elovl5 or Elovl2

696. RE0566
   H+ + NADPH + 3-oxoicosanoyl-coa(4-) <-> NADP+ + 3-hydroxyeicosanoyl-coa (4-)  (cytosol)

697. RE0567
   3-hydroxyeicosanoyl-coa (4-) <-> h2o + trans-2-icosenoyl-CoA(4-)  (cytosol)

698. RE0568
   H+ + NADPH + trans-2-icosenoyl-CoA(4-) <-> NADP+ + arachidyl coenzyme a  (cytosol)
   Genes: Rpl14

699. RE0569
   H+ + arachidyl coenzyme a + malonyl coa c24h33n7o19p3s -> co2 + CoA + 3-oxodocosanoyl-coa(4-)  (cytosol)
   Genes: Elovl4 or LOC100763438 or Elovl5 or Elovl2

700. RE0570, EC 1.1.1.330
   H+ + NADPH + 3-oxodocosanoyl-coa(4-) <-> NADP+ + 3-hydroxydocosanoyl-coa (4-)  (cytosol)

701. RE0571, EC 4.2.1.134
   3-hydroxydocosanoyl-coa (4-) <-> h2o + (2e)-docosenoyl coenzyme a  (cytosol)

702. Very-Long-Chain Enoyl Coenzyme A Reductase
   H+ + NADPH + (2e)-docosenoyl coenzyme a -> NADP+ + docosanoyl coenzyme a  (cytosol)
   Genes: Tecr or Tecrl

703. acyl-CoA thioesterase (C22:0)
   h2o + docosanoyl coenzyme a -> H+ + CoA + behenate, docosanoate  (cytosol)
   Genes: Acot7 or Acot11 or Acot13 or LOC100773433 or Acot6

704. acyl-CoA thioesterase (C20:0)
   h2o + arachidyl coenzyme a -> H+ + CoA + arachidic acid  (cytosol)
   Genes: Acot7 or Acot13 or LOC100773433

705. fatty-acid--CoA ligase
   atp c10h12n5o13p3 + CoA + arachidic acid -> amp c10h12n5o7p + diphosphate + arachidyl coenzyme a  (cytosol)
   Genes: Acsl1 or Acsl3 or Acsl4 or Acsl5 or Acsl6 or Acsbg2 or LOC100773414

706. RE3110
   H+ + stearidonyl coenzyme a + malonyl coa c24h33n7o19p3s -> co2 + CoA + 3-oxo-eicosa-8,11,14,17-all-cis-tetraenoyl-coa  (cytosol)
   Genes: Elovl4 or LOC100763438 or Elovl5 or Elovl2

707. RE3112
   H+ + NADPH + 3-oxo-eicosa-8,11,14,17-all-cis-tetraenoyl-coa <-> NADP+ + 3(s)-hydroxy-all-cis-8,11,14,17-eicosatetraenoyl-coa  (cytosol)

708. RE3113
   3(s)-hydroxy-all-cis-8,11,14,17-eicosatetraenoyl-coa <-> h2o + eicosa-2e,8z,11z,14z,17z-pentaenoyl-coa  (cytosol)

709. RE3106
   H+ + NADPH + eicosa-2e,8z,11z,14z,17z-pentaenoyl-coa <-> NADP+ + eicosatetranoyl coenzyme a  (cytosol)

710. Palmitoyl Coenzyme A Hydrolase
   h2o + eicosatetranoyl coenzyme a -> H+ + CoA + eicosatetranoic acid  (cytosol)
   Genes: LOC100753222 or LOC100753824 or Acot7 or Baat or LOC100756541 or Them5 or Them4 or LOC100772859 or LOC100773433 or LOC118238884

711. fatty-acid--CoA ligase
   atp c10h12n5o13p3 + CoA + eicosatetranoic acid -> amp c10h12n5o7p + diphosphate + eicosatetranoyl coenzyme a  (cytosol)
   Genes: Acsl1 or Acsl3 or Acsl4 or Acsl5 or Acsl6 or Acsbg1 or Slc27a6

712. HMR 2484
   H+ + o2 + NADPH + eicosatetranoyl coenzyme a -> 2 h2o + NADP+ + timnodonyl coenzyme a  (cytosol)
   Genes: Fads2 or Fads1 or Fads3

713. Palmitoyl Coenzyme A Hydrolase
   h2o + timnodonyl coenzyme a -> H+ + CoA + 5,8,11,14,17-eicosapentenoic acid  (cytosol)
   Genes: LOC100753222 or LOC100753824 or Acot7 or Baat or LOC100756541 or Them5 or Them4 or LOC100772859 or LOC100773433 or LOC118238884

714. fatty-acid--CoA ligase
   atp c10h12n5o13p3 + CoA + 5,8,11,14,17-eicosapentenoic acid -> amp c10h12n5o7p + diphosphate + timnodonyl coenzyme a  (cytosol)
   Genes: Acsl1 or Acsl3 or Acsl4 or Acsl5 or Acsl6 or Acsbg1 or Slc27a6

715. RE3120
   H+ + timnodonyl coenzyme a + malonyl coa c24h33n7o19p3s -> co2 + CoA + 3-oxo-docosa-7,10,13,16,19-all-cis-pentaenoyl-coa  (cytosol)
   Genes: Elovl4 or LOC100763438 or Elovl5 or Elovl2

716. RE3121
   H+ + NADPH + 3-oxo-docosa-7,10,13,16,19-all-cis-pentaenoyl-coa <-> NADP+ + 3(s)-hydroxy-docosa-7,10,13,16,19-all-cis-pentaenoyl-coa  (cytosol)

717. RE3122
   3(s)-hydroxy-docosa-7,10,13,16,19-all-cis-pentaenoyl-coa <-> h2o + 2-trans-7,10,13,16,19-all-cis-docosahexaenoyl-coa  (cytosol)

718. RE3119
   H+ + NADPH + 2-trans-7,10,13,16,19-all-cis-docosahexaenoyl-coa <-> NADP+ + clupanodonyl coa  (cytosol)

719. Palmitoyl Coenzyme A Hydrolase
   h2o + clupanodonyl coa -> H+ + CoA + clupanodonic acid  (cytosol)
   Genes: LOC100753222 or LOC100753824 or Acot7 or Baat or LOC100756541 or Them5 or Them4 or LOC100772859 or LOC100773433 or LOC118238884

720. fatty-acid--CoA ligase
   atp c10h12n5o13p3 + CoA + clupanodonic acid -> amp c10h12n5o7p + diphosphate + clupanodonyl coa  (cytosol)
   Genes: Acsl1 or Acsl3 or Slc27a2 or Slc27a2 or Acsl4 or Acsl6 or LOC100772169 or Acsbg2 or Acsl5 or LOC100773414

721. Prostaglandin-Endoperoxide Synthase
   H+ + 2 o2 + NADPH + 5,8,11,14,17-eicosapentenoic acid -> h2o + NADP+ + pgh3  (cytosol)
   Genes: Ptgs2 or Ptgs1 or Tbcb

722. RE3170
   H+ + eicosatetranoyl coenzyme a + malonyl coa c24h33n7o19p3s -> co2 + CoA + 3-oxo-docosa-10,13,16,19-all-cis-tetraenoyl-coa  (cytosol)
   Genes: Elovl4 or LOC100763438 or Elovl5 or Elovl2

723. RE3171
   H+ + NADPH + 3-oxo-docosa-10,13,16,19-all-cis-tetraenoyl-coa <-> NADP+ + 3(s)-hydroxy-docosa-10,13,16,19-all-cis-tetraenoyl-coa  (cytosol)

724. RE3172
   3(s)-hydroxy-docosa-10,13,16,19-all-cis-tetraenoyl-coa <-> h2o + trans,cis,cis,cis,cis-2,10,13,16,19-docosapentaenoyl-coa  (cytosol)

725. RE3169
   H+ + NADPH + trans,cis,cis,cis,cis-2,10,13,16,19-docosapentaenoyl-coa <-> NADP+ + all-cis-10,13,16,19-docosatetraenoyl-coa  (cytosol)

726. Long-Chain-Fatty-Acid Coenzyme A Ligase
   atp c10h12n5o13p3 + CoA + 10z,13z,16z,19z-docosatetraenoic acid <-> amp c10h12n5o7p + diphosphate + all-cis-10,13,16,19-docosatetraenoyl-coa  (cytosol)
   Genes: Acsl4 or Acsbg1 or Acsl3 or Acsbg2 or Slc27a2 or Acsl1 or Acsl6 or Acsl5

727. Palmitoyl Coenzyme A Hydrolase
   h2o + all-cis-10,13,16,19-docosatetraenoyl-coa -> H+ + CoA + 10z,13z,16z,19z-docosatetraenoic acid  (cytosol)
   Genes: LOC100753222 or LOC100753824 or Acot7 or Baat or LOC100756541 or Them5 or Them4 or LOC100772859 or LOC100773433 or LOC118238884

728. RE3174
   H+ + malonyl coa c24h33n7o19p3s + all-cis-10,13,16,19-docosatetraenoyl-coa -> co2 + CoA + 3-oxo-tetracosa-12,15,18,21-all-cis-tetraenoyl-coa  (cytosol)
   Genes: Elovl4 or LOC100763438 or Elovl5 or Elovl2

729. Very-Long-Chain 3-Oxoacyl Coenzyme A Synthase
   H+ + (9Z,12Z,15Z-Octadecatrienoyl) coenzyme A + malonyl coa c24h33n7o19p3s -> co2 + CoA + 3-oxoeicosa-cis,cis,cis-11,14,17-trienoyl coenzyme a  (cytosol)
   Genes: Elovl5 or Elovl1 or Elovl4 or Elovl3 or Elovl7 or LOC100763438 or Elovl2

730. Very-Long-Chain 3-Oxoacyl Coenzyme A Reductase
   H+ + NADPH + 3-oxoeicosa-cis,cis,cis-11,14,17-trienoyl coenzyme a -> NADP+ + (3s)-hydroxy-eicosa-cis,cis,cis-11,14,17-trienoyl coenzyme a  (cytosol)
   Genes: Hsd17b12

731. Very-Long-Chain (3R)-3-Hydroxyacyl Coenzyme A Dehydratase
   (3s)-hydroxy-eicosa-cis,cis,cis-11,14,17-trienoyl coenzyme a -> h2o + trans,cis,cis,cis-2,11,14,17-eicosatetraenoyl coenzyme a  (cytosol)
   Genes: Hacd3 or Higd2a or Hacd1 or Hacd4 or Hacd2

732. Very-Long-Chain Enoyl Coenzyme A Reductase
   H+ + NADPH + trans,cis,cis,cis-2,11,14,17-eicosatetraenoyl coenzyme a -> NADP+ + 11z,14z,17z-eicosatrienoyl coenzyme a  (cytosol)
   Genes: Tecr or Tecrl

733. Long-Chain-Fatty-Acid Coenzyme A Ligase
   atp c10h12n5o13p3 + CoA + 11z,14z,17z-eicosatrienoic acid <-> amp c10h12n5o7p + diphosphate + 11z,14z,17z-eicosatrienoyl coenzyme a  (cytosol)
   Genes: Acsl4 or Acsbg1 or Acsl3 or Acsbg2 or Slc27a2 or Acsl1 or Acsl6 or Acsl5

734. Palmitoyl Coenzyme A Hydrolase
   h2o + 11z,14z,17z-eicosatrienoyl coenzyme a -> H+ + CoA + 11z,14z,17z-eicosatrienoic acid  (cytosol)
   Genes: LOC100753222 or LOC100753824 or Acot7 or Baat or LOC100756541 or Them5 or Them4 or LOC100772859 or LOC100773433 or LOC118238884

735. Very-Long-Chain 3-Oxoacyl Coenzyme A Synthase
   H+ + malonyl coa c24h33n7o19p3s + 11z,14z,17z-eicosatrienoyl coenzyme a -> co2 + CoA + 3-oxo-docosa-13,16,19-all-cis-trienoyl coenzyme a  (cytosol)
   Genes: Elovl5 or Elovl1 or Elovl4 or Elovl3 or Elovl7 or LOC100763438 or Elovl2

736. Very-Long-Chain 3-Oxoacyl Coenzyme A Reductase
   H+ + NADPH + 3-oxo-docosa-13,16,19-all-cis-trienoyl coenzyme a -> NADP+ + 3(s)-hydroxy-docosa-13,16,19-all-cis-trienoyl coenzyme a  (cytosol)
   Genes: Hsd17b12

737. Very-Long-Chain (3R)-3-Hydroxyacyl Coenzyme A Dehydratase
   3(s)-hydroxy-docosa-13,16,19-all-cis-trienoyl coenzyme a -> h2o + trans,cis,cis,cis-2,13,16,19-docosatetraenoyl coenzyme a  (cytosol)
   Genes: Hacd3 or Higd2a or Hacd1 or Hacd4 or Hacd2

738. Very-Long-Chain Enoyl Coenzyme A Reductase
   H+ + NADPH + trans,cis,cis,cis-2,13,16,19-docosatetraenoyl coenzyme a -> NADP+ + 13z,16z,19z-docosatrienoyl coenzyme a  (cytosol)
   Genes: Tecr or Tecrl

739. Long-Chain-Fatty-Acid Coenzyme A Ligase
   atp c10h12n5o13p3 + CoA + 13z,16z,19z-docosatrienoic acid <-> amp c10h12n5o7p + diphosphate + 13z,16z,19z-docosatrienoyl coenzyme a  (cytosol)
   Genes: Acsl4 or Acsbg1 or Acsl3 or Acsbg2 or Slc27a2 or Acsl1 or Acsl6 or Acsl5

740. Palmitoyl Coenzyme A Hydrolase
   h2o + 13z,16z,19z-docosatrienoyl coenzyme a -> H+ + CoA + 13z,16z,19z-docosatrienoic acid  (cytosol)
   Genes: LOC100753222 or LOC100753824 or Acot7 or Baat or LOC100756541 or Them5 or Them4 or LOC100772859 or LOC100773433 or LOC118238884

741. acyl-coenzyme A thioesterase (n-C18:1CoA)
   h2o + cis-vaccenoyl CoA -> H+ + CoA + vaccenic acid  (cytosol)
   Genes: Acot7 or Acot11 or Acot13 or Acot12 or Them4

742. fatty-acid--CoA ligase (n-C18:12)
   atp c10h12n5o13p3 + CoA + vaccenic acid -> amp c10h12n5o7p + diphosphate + cis-vaccenoyl CoA  (cytosol)
   Genes: Acsl1 or Acsl3 or Acsbg1 or Acsl4 or Acsl6 or LOC100772169 or Acsbg2 or Acsl5 or LOC100773414 or Slc27a3

743. Very-Long-Chain 3-Oxoacyl Coenzyme A Synthase
   H+ + cis-vaccenoyl CoA + malonyl coa c24h33n7o19p3s -> co2 + CoA + (13Z)-3-oxoicosenoyl-CoA(4-)  (cytosol)
   Genes: Elovl5 or Elovl1 or Elovl4 or Elovl3 or Elovl7 or LOC100763438 or Elovl2

744. Very-Long-Chain 3-Oxoacyl Coenzyme A Reductase
   H+ + NADPH + (13Z)-3-oxoicosenoyl-CoA(4-) -> NADP+ + 3(s)-hydroxy-13-cis-eicosenoyl coenzyme a  (cytosol)
   Genes: Hsd17b12

745. Very-Long-Chain (3R)-3-Hydroxyacyl Coenzyme A Dehydratase
   3(s)-hydroxy-13-cis-eicosenoyl coenzyme a -> h2o + trans,cis-2,13-eicosadienoyl coenzyme a  (cytosol)
   Genes: Hacd3 or Higd2a or Hacd1 or Hacd4 or Hacd2

746. Very-Long-Chain Enoyl Coenzyme A Reductase
   H+ + NADPH + trans,cis-2,13-eicosadienoyl coenzyme a -> NADP+ + 13z-eicosenoyl coenzyme a  (cytosol)
   Genes: Tecr or Tecrl

747. Long-Chain-Fatty-Acid Coenzyme A Ligase
   atp c10h12n5o13p3 + CoA + 13z-eicosenoic acid <-> amp c10h12n5o7p + diphosphate + 13z-eicosenoyl coenzyme a  (cytosol)
   Genes: Acsl4 or Acsbg1 or Acsl3 or Acsbg2 or Slc27a2 or Acsl1 or Acsl6 or Acsl5

748. Palmitoyl Coenzyme A Hydrolase
   h2o + 13z-eicosenoyl coenzyme a -> H+ + CoA + 13z-eicosenoic acid  (cytosol)
   Genes: LOC100753222 or LOC100753824 or Acot7 or Baat or LOC100756541 or Them5 or Them4 or LOC100772859 or LOC100773433 or LOC118238884

749. Desaturation of Myristic Acid to 9-Tetradecenoic Acid
   H+ + NADH + o2 + tetradecanoyl-coa (n-c14:0coa) -> 2 h2o + NAD+ + tetradecenoyl coenzyme a (n-c14:1)  (cytosol)
   Genes: Fads2

750. Hydrolysis of Fatty Acyl Coenzyme A (14:1)
   h2o + tetradecenoyl coenzyme a (n-c14:1) -> H+ + CoA + 9e-tetradecenoic acid (n-c14:1)  (cytosol)
   Genes: LOC100761464

751. Long-Chain-Fatty-Acid Coenzyme A Ligase
   atp c10h12n5o13p3 + CoA + 9e-tetradecenoic acid (n-c14:1) <-> amp c10h12n5o7p + diphosphate + 9e-tetradecenoyl coenzyme a  (cytosol)
   Genes: Acsl4 or Acsbg1 or Acsl3 or Acsbg2 or Slc27a2 or Acsl1 or Acsl6 or Acsl5

752. Palmitoyl Coenzyme A Hydrolase
   h2o + 9e-tetradecenoyl coenzyme a -> H+ + CoA + 9e-tetradecenoic acid (n-c14:1)  (cytosol)
   Genes: LOC100753222 or LOC100753824 or Acot7 or Baat or LOC100756541 or Them5 or Them4 or LOC100772859 or LOC100773433 or LOC118238884

753. acyl-CoA thioesterase (C14:0)
   h2o + tetradecanoyl-coa (n-c14:0coa) -> H+ + CoA + tetradecanoate (n-c14:0)  (cytosol)
   Genes: Acot7 or Acot11 or Acot13 or LOC100773433

754. fatty-acid--CoA ligase (tetradecanoate)
   atp c10h12n5o13p3 + CoA + tetradecanoate (n-c14:0) -> amp c10h12n5o7p + diphosphate + tetradecanoyl-coa (n-c14:0coa)  (cytosol)
   Genes: Acsl3

755. Stearoyl Coenzyme A 9-Desaturase
   H+ + o2 + NADPH + tetradecanoyl-coa (n-c14:0coa) -> 2 h2o + NADP+ + cis-7-tetradecenoyl-CoA  (cytosol)
   Genes: LOC100750890 or Scd5

756. Long-Chain-Fatty-Acid Coenzyme A Ligase
   atp c10h12n5o13p3 + CoA + 7z-tetradecenoic acid <-> amp c10h12n5o7p + diphosphate + cis-7-tetradecenoyl-CoA  (cytosol)
   Genes: Acsl4 or Acsbg1 or Acsl3 or Acsbg2 or Slc27a2 or Acsl1 or Acsl6 or Acsl5

757. Palmitoyl Coenzyme A Hydrolase
   h2o + cis-7-tetradecenoyl-CoA -> H+ + CoA + 7z-tetradecenoic acid  (cytosol)
   Genes: LOC100763447 or LOC100753824 or Acot7 or Baat or LOC100756541 or Them5 or Them4 or LOC100772859 or LOC100773433 or LOC118238884

758. Stearoyl Coenzyme A 9-Desaturase
   H+ + o2 + NADPH + tetradecanoyl-coa (n-c14:0coa) -> 2 h2o + NADP+ + (5Z)-tetradecenoyl-CoA(4-)  (cytosol)
   Genes: LOC100750890 or Scd5

759. Long-Chain-Fatty-Acid Coenzyme A Ligase
   atp c10h12n5o13p3 + CoA + 5z-tetradecenoic acid <-> amp c10h12n5o7p + diphosphate + (5Z)-tetradecenoyl-CoA(4-)  (cytosol)
   Genes: Acsl4 or Acsbg1 or Acsl3 or Acsbg2 or Slc27a2 or Acsl1 or Acsl6 or Acsl5

760. Palmitoyl Coenzyme A Hydrolase
   h2o + (5Z)-tetradecenoyl-CoA(4-) -> H+ + CoA + 5z-tetradecenoic acid  (cytosol)
   Genes: LOC100753222 or LOC100753824 or Acot7 or Baat or LOC100756541 or Them5 or Them4 or LOC100772859 or LOC100773433 or LOC118238884

761. Long-Chain-Fatty-Acid Coenzyme A Ligase
   atp c10h12n5o13p3 + CoA + tridecanoic acid <-> amp c10h12n5o7p + diphosphate + tridecanoyl coenzyme a  (cytosol)
   Genes: Acsl4 or Acsbg1 or Acsl3 or Acsbg2 or Slc27a2 or Acsl1 or Acsl6 or Acsl5

762. Palmitoyl Coenzyme A Hydrolase
   h2o + tridecanoyl coenzyme a -> H+ + CoA + tridecanoic acid  (cytosol)
   Genes: LOC100753222 or LOC100753824 or Acot7 or Baat or LOC100756541 or Them5 or Them4 or LOC100772859 or LOC100773433 or LOC118238884

763. Very-Long-Chain 3-Oxoacyl Coenzyme A Synthase
   H+ + nervonyl coenzyme a + malonyl coa c24h33n7o19p3s -> co2 + CoA + 3-oxo-hexacosenoyl coenzyme a  (cytosol)
   Genes: Elovl5 or Elovl1 or Elovl4 or Elovl3 or Elovl7 or LOC100763438 or Elovl2

764. Very-Long-Chain 3-Oxoacyl Coenzyme A Reductase
   H+ + NADPH + 3-oxo-hexacosenoyl coenzyme a -> NADP+ + 3(s)-hydroxy-hexacosenoyl coenzyme a  (cytosol)
   Genes: Hsd17b12

765. Very-Long-Chain (3R)-3-Hydroxyacyl Coenzyme A Dehydratase
   3(s)-hydroxy-hexacosenoyl coenzyme a -> h2o + trans,cis-2,17-hexacosadienoyl coenzyme a  (cytosol)
   Genes: Hacd3 or Higd2a or Hacd1 or Hacd4 or Hacd2

766. Very-Long-Chain Enoyl Coenzyme A Reductase
   H+ + NADPH + trans,cis-2,17-hexacosadienoyl coenzyme a -> NADP+ + 17z-hexacosenoyl coenzyme a  (cytosol)
   Genes: Tecr or Tecrl

767. Long-Chain-Fatty-Acid Coenzyme A Ligase
   atp c10h12n5o13p3 + CoA + 17z-hexacosenoic acid <-> amp c10h12n5o7p + diphosphate + 17z-hexacosenoyl coenzyme a  (cytosol)
   Genes: Acsl4 or Acsbg1 or Acsl3 or Acsbg2 or Slc27a2 or Acsl1 or Acsl6 or Acsl5

768. Palmitoyl Coenzyme A Hydrolase
   h2o + 17z-hexacosenoyl coenzyme a -> H+ + CoA + 17z-hexacosenoic acid  (cytosol)
   Genes: LOC100753222 or LOC100753824 or Acot7 or Baat or LOC100756541 or Them5 or Them4 or LOC100772859 or LOC100773433 or LOC118238884